One subsystem of AGORA2 Streptococcus agalactiae STIR CD 26, a genome-scale metabolic model of Streptococcus agalactiae STIR CD 26, version 2.01: 22 reactions and 20 genes.

reaction | equation | compartment | EC | gene rule | PMID
Carbamoyl-Phosphate Synthase (Glutamine-Hydrolysing) | 2 ATP + L-glutamine + Water + Bicarbonate → 2 ADP + Carbamoyl phosphate + L-glutamate + 2 proton + hydrogenphosphate | cytosol | 6.3.5.5 | 1154854.3.1736_1.peg or 1154854.3.1737_4.peg or 1154854.3.1915_4.peg or 1154854.3.1916_1.peg | -
aspartate carbamoyltransferase | L-aspartate + Carbamoyl phosphate → N-Carbamoyl-L-aspartate + proton + hydrogenphosphate | cytosol | 2.1.3.2 | 1154854.3.1738_5.peg | -
Dihydroorotase | (S)-dihydroorotate + Water ⇌ N-Carbamoyl-L-aspartate + proton | cytosol | 3.5.2.3 | 1154854.3.1230_6.peg or 1154854.3.1739_6.peg | -
CTP Synthase (Glutamine) | ATP + L-glutamine + Water + UTP → ADP + CTP + L-glutamate + 2 proton + hydrogenphosphate | cytosol | 6.3.4.2 | 1154854.3.898_19.peg | -
Fumarate dependent DHORD | (S)-dihydroorotate + Fumarate → Orotate + Succinate | cytosol | 1.3.98.1 | 1154854.3.736_9.peg | -
Orotidine-5-phosphate pyrophosphate phosphoribosyltransferase | Orotate + 5-Phospho-alpha-D-ribose 1-diphosphate → Orotidine 5-phosphate + Diphosphate | cytosol | 2.4.2.10 | 1154854.3.1740_13.peg | -
Orotidine-5-Phosphate Decarboxylase | proton + Orotidine 5-phosphate → Carbon dioxide + UMP | cytosol | 4.1.1.23 | 1154854.3.1741_14.peg | -
Uridine Kinase (ATP:Uridine) | ATP + Uridine → ADP + proton + UMP | cytosol | 2.7.1.213, 2.7.1.48 | SAG0130_RS112740 or udk [WP_001227823.1] | -
cytidine kinase (dCTP:Cytidine) | Cytidine + dCTP → CMP + dCDP + proton | cytosol | 2.7.1.48 | SAG0130_RS112740 | -
cytidine kinase (dUTP:Cytidine) | Cytidine + dUTP → CMP + dUDP + proton | cytosol | 2.7.1.48 | SAG0130_RS112740 | -
cytidine kinase (dATP:Cytidine) | Cytidine + dATP → CMP + dADP + proton | cytosol | 2.7.1.48 | SAG0130_RS112740 | -
cytidine kinase (dGTP:Cytidine) | Cytidine + dGTP → CMP + dGDP + proton | cytosol | 2.7.1.48 | SAG0130_RS112740 | -
cytidine kinase (dTTP:Cytidine) | Cytidine + dTTP → CMP + dTDP + proton | cytosol | 2.7.1.48 | SAG0130_RS112740 | -
uridine kinase (GTP:Uridine) | GTP + Uridine → GDP + proton + UMP | cytosol | 2.7.1.48 | SAG0130_RS112740 or udk [WP_001227823.1] | -
uridine kinase (ITP:Uridine) | ITP(3-) + Uridine → proton + IDP(3-) + UMP | cytosol | 2.7.1.48 | SAG0130_RS112740 or udk [WP_001227823.1] | -
uridine kinase (UTP:Uridine) | Uridine + UTP → proton + UDP + UMP | cytosol | 2.7.1.48 | SAG0130_RS112740 | -
uridine kinase (dCTP:Uridine) | dCTP + Uridine → dCDP + proton + UMP | cytosol | 2.7.1.48 | SAG0130_RS112740 | -
uridine kinase (dUTP:Uridine) | dUTP + Uridine → dUDP + proton + UMP | cytosol | 2.7.1.48 | SAG0130_RS112740 | -
uridine kinase (dATP:Uridine) | dATP + Uridine → dADP + proton + UMP | cytosol | 2.7.1.48 | SAG0130_RS112740 | -
uridine kinase (dGTP:Uridine) | dGTP + Uridine → dGDP + proton + UMP | cytosol | 2.7.1.48 | SAG0130_RS112740 | -
uridine kinase (dTTP:Uridine) | dTTP + Uridine → dTDP + proton + UMP | cytosol | 2.7.1.48 | SAG0130_RS112740 | -
yUMP synthetase | alpha-D-Ribose 5-phosphate + uracil ⇌ Water + Pseudouridine 5-phosphate | cytosol | 4.2.1.70 | (SAG0130_RS112320 and SAG0130_RS116030) or (unknown gene and SAG0130_RS111280 and unknown genes and (SAG0130_RS116295 or SAG0130_RS112855) and (WP_001222207.1 or SAG0130_RS118020)) | -

Subsystem: Pyrimidine synthesis